bin13.mdl (vicru93/Community-scale-metabolic-modelling-in-AD): Galactose metabolism
Organism: an organism or community that the file does not name
3 reactions and 6 genes.
The model file names no subsystems; reactions are grouped by the subsystem or pathway that their identifiers have in BiGG, VMH, KEGG or MetaCyc, so a group may be only a fragment of its pathway.

reaction | equation | compartment | EC | gene rule | PMID
rxn00214_c0: UDPglucose 4-epimerase | UDP-glucose ⇌ UDP-galactose | cytosol | 5.1.3.2 | bin13.fa_assembly.RAST.CDS.55_mRNA and bin13.fa_assembly.RAST.CDS.667 and bin13.fa_assembly.RAST.CDS.667_mRNA and bin13.fa_assembly.RAST.CDS.55 | -
rxn00701_c0: UDPglucose:alpha-D-galactose-1-phosphate uridylyltransferase | UDP-glucose + D-Galactose 1-phosphate ⇌ UDP-galactose + Glucose-1-phosphate | cytosol | 2.7.7.12 | bin13.fa_assembly.RAST.CDS.76_mRNA and bin13.fa_assembly.RAST.CDS.76 | -
rxn00355_c0: UTP:alpha-D-galactose-1-phosphate uridylyltransferase | UTP + D-Galactose 1-phosphate → PPi + UDP-galactose | cytosol | 2.7.7.10 | bin13.fa_assembly.RAST.CDS.76_mRNA and bin13.fa_assembly.RAST.CDS.76 | -

Genes: bin13.fa_assembly.RAST.CDS.55_mRNA, bin13.fa_assembly.RAST.CDS.667, bin13.fa_assembly.RAST.CDS.667_mRNA, bin13.fa_assembly.RAST.CDS.55, bin13.fa_assembly.RAST.CDS.76_mRNA, bin13.fa_assembly.RAST.CDS.76